AGORA2 Streptococcus constellatus subsp constellatus SK53: Glutamate metabolism
Organism: Streptococcus constellatus subsp constellatus SK53
5 reactions and 4 genes.

1. glutamate racemase, EC 5.1.1.3
   D-Glutamate <=> L-glutamate  (cytosol)
   Genes: 1095730.3.176.peg
   MetaNetX MNXR31606

2. L-Alanine Transaminase, EC 2.6.1.2
   2-Oxoglutarate + L-alanine <=> L-glutamate + Pyruvate  (cytosol)
   Genes: 1095730.3.1205.peg
   Rhea 19456; KEGG R00258; MetaNetX MNXR95698

3. Glutamine Synthetase, EC 6.3.1.2
   ATP + L-glutamate + Ammonium => ADP + L-glutamine + proton + hydrogenphosphate  (cytosol)
   Genes: 1095730.3.946_18.peg
   Rhea 16172; KEGG R00253; MetaNetX MNXR100024

4. glutamate dehydrogenase (NADP), EC 1.4.1.4
   L-glutamate + Water + Nicotinamide adenine dinucleotide phosphate <=> 2-Oxoglutarate + proton + Nicotinamide adenine dinucleotide phosphate - reduced + Ammonium  (cytosol)
   Genes: 1095730.3.1697_8.peg
   MetaNetX MNXR82980

5. 1-pyrroline-5-carboxylate dehydrogenase, EC 1.5.1.12
   1-Pyrroline-5-carboxylate + 2 Water + Nicotinamide adenine dinucleotide => L-glutamate + proton + Nicotinamide adenine dinucleotide - reduced  (cytosol)
   MetaNetX MNXR69619